A KEGG organism pathway
Organism: Shigella sp. PIB (Prokaryotes > Bacteria > Enterobacteria > Shigella)
Derived from the reference map by orthology, which does not show that the pathway is active here.
Only part of this genome's gene assignments is listed here.

Reactions:
3-Oxo-OPC8-CoA => OPC6-CoA. OPC6-CoA + Acetyl-CoA <=> CoA + 3-Oxo-OPC8-CoA (R07891, EC 2.3.1.16). Catalysed by acetyl-CoA acyltransferase: fadI (LXH19_07370), fadA (LXH19_21650).
3-Oxo-OPC6-CoA => OPC4-CoA. OPC4-CoA + Acetyl-CoA <=> CoA + 3-Oxo-OPC6-CoA (R07895, EC 2.3.1.16). Catalysed by acetyl-CoA acyltransferase: fadI, fadA.
3-Oxo-OPC4-CoA => (+)-7-Isojasmonic acid CoA. (+)-7-Isojasmonic acid CoA + Acetyl-CoA <=> CoA + 3-Oxo-OPC4-CoA (R07899, EC 2.3.1.16). Catalysed by acetyl-CoA acyltransferase: fadI, fadA.
Phosphatidylcholine => (9Z,12Z,15Z)-Octadecatrienoic acid. Phosphatidylcholine + H2O <=> 1-Acyl-sn-glycero-3-phosphocholine + (9Z,12Z,15Z)-Octadecatrienoic acid (R07859, EC 3.1.1.4). Catalysed by phospholipase A1/A2: pldA (LXH19_21770).
Phosphatidylcholine => (9Z,12Z,15Z)-Octadecatrienoic acid. Phosphatidylcholine + H2O <=> 2-Acyl-sn-glycero-3-phosphocholine + (9Z,12Z,15Z)-Octadecatrienoic acid (R07860, EC 3.1.1.32). Catalysed by phospholipase A1/A2: pldA.

Name of this pathway: alpha-Linolenic acid metabolism - Shigella sp. PIB
KEGG pathway shig00592
Class: Metabolism > Lipid metabolism
